SRR9205747.asm1 (Gibbons-Lab/2021_microbiome_course_data): Fatty acid synthesis
Organism: an organism or community that the file does not name
4 reactions and 8 genes.
The model file names no subsystems; reactions are grouped by the subsystem or pathway that their identifiers have in BiGG, VMH, KEGG or MetaCyc, so a group may be only a fragment of its pathway.

1. Fatty acid biosynthesis (n-C14:1) (FASC141ACP)
   Dodecanoyl-ACP (n-C12:0ACP) + 2 H+ + Malonyl-[acyl-carrier protein] + NADPH -> Acyl carrier protein + CO2 + H2O + NADP+ + Cis-tetradec-7-enoyl-[acyl-carrier protein] (n-C14:1)  (cytosol)
   Genes: (k141_0_150 and k141_20_19 and k141_34_138 and k141_57_10 and k141_64_68) or (k141_0_150 and k141_20_19 and k141_57_10 and k141_62_301 and k141_64_68)

2. B-ketoacyl synthetase (octadecanoate) (KAS13), EC 2.3.1.41
   Acetyl-CoA + 23 H+ + 8 Malonyl CoA + 16 NADPH -> 8 CO2 + 9 CoA + 7 H2O + 16 NADP+ + Octadecanoate (n-C18:0)  (cytosol)
   Genes: (k141_0_150 and k141_57_10 and k141_62_301 and k141_99_147) or (k141_0_150 and k141_57_10 and k141_62_301 and k141_64_68 and k141_97_327)

3. B-ketoacyl synthetase (n-C18:1) (KAS17)
   Acetyl-CoA + 22 H+ + 8 Malonyl CoA + 15 NADPH -> 8 CO2 + 9 CoA + 7 H2O + 15 NADP+ + Octadecenoate (n-C18:1)  (cytosol)
   Genes: (k141_0_150 and k141_57_10 and k141_62_301 and k141_99_147) or (k141_0_150 and k141_57_10 and k141_62_301 and k141_64_68 and k141_97_327)

4. B-ketoacyl synthetase (n-C16:1) (KAS7)
   Acetyl-CoA + 19 H+ + 7 Malonyl CoA + 13 NADPH -> 7 CO2 + 8 CoA + 6 H2O + Hexadecenoate (n-C16:1) + 13 NADP+  (cytosol)
   Genes: (k141_0_150 and k141_57_10 and k141_62_301 and k141_99_147) or (k141_0_150 and k141_57_10 and k141_62_301 and k141_64_68 and k141_97_327)

Genes: k141_0_150, k141_20_19, k141_34_138, k141_57_10, k141_64_68, k141_62_301, k141_99_147, k141_97_327